filtered-Reactions.tbl (DriesClose/Validation-PaRMMoSaHN): L-threonine biosynthesis
Organism: an organism or community that the file does not name
3 reactions and 3 genes.

reaction | equation | compartment | EC | gene rule | PMID
ATP:L-homoserine O-phosphotransferase | ATP + L-Homoserine → H+ + ADP + O-Phospho-L-homoserine | cytosol | 2.7.1.39 | BCPNCO_06490 | -
O-phospho-L-homoserine phosphate-lyase (adding water;L-threonine-forming) | H2O + O-Phospho-L-homoserine ⇌ Phosphate + L-Threonine | cytosol | 4.2.3.1 | BCPNCO_05285 or BCPNCO_16180 | -
O-Phospho-4-hydroxy-L-threonine phospho-lyase (adding water) | H2O + 4-(Phosphonooxy)-threonine ⇌ Phosphate + 4-Hydroxy-L-threonine | cytosol | 4.2.3.1 | BCPNCO_05285 or BCPNCO_16180 | -

Genes: BCPNCO_05285, BCPNCO_16180, BCPNCO_06490